One subsystem of NT5024 (franciscozorrilla/melanie_screen_GEMs), a genome-scale metabolic model of an organism or community that the file does not name: 5 reactions and 5 genes.
The model file names no subsystems; reactions are grouped by the subsystem or pathway that their identifiers have in BiGG, VMH, KEGG or MetaCyc, so a group may be only a fragment of its pathway.

- ATP + L-Glutamate + Ammonium → ADP + L-Glutamine + H+ + Phosphate in the cytosol. Glutamine synthetase (EC 6.3.1.2), encoded by NZ_CP089331_1_1915 or NZ_CP089331_1_353.
- 2-Oxoglutarate + L-Glutamine + H+ + NADPH → 2 L-Glutamate + NADP+ in the cytosol. Glutamate synthase (NADPH) (EC 1.4.1.13), encoded by NZ_CP089331_1_2524.
- L-Glutamate + H+ → 4-Aminobutanoate + CO2 in the cytosol. Glutamate Decarboxylase (EC 4.1.1.15), encoded by NZ_CP089331_1_143.
- L-Glutamate + H2O + NAD+ → 2-Oxoglutarate + H+ + NADH + Ammonium in the cytosol. Glutamate dehydrogenase  NAD (EC 1.4.1.4), encoded by NZ_CP089331_1_1663.
- L-Glutamate + H2O + NADP+ ⇌ 2-Oxoglutarate + H+ + NADPH + Ammonium in the cytosol. Glutamate dehydrogenase (NADP) (EC 1.4.1.4), encoded by NZ_CP089331_1_1663.

Genes: NZ_CP089331_1_1915, NZ_CP089331_1_353, NZ_CP089331_1_143, NZ_CP089331_1_1663, NZ_CP089331_1_2524

Subsystem: Glutamate metabolism